Pyrimidine metabolism in Gardnerella vaginalis
Subsystem of 2702.174 (emmamglass/bacterialvaginosis_interactions), a genome-scale metabolic model of Gardnerella vaginalis. It holds 28 reactions and 33 genes.
The model file names no subsystems; reactions are grouped by the subsystem or pathway that their identifiers have in BiGG, VMH, KEGG or MetaCyc, so a group may be only a fragment of its pathway.
Identifiers like gva:HMPREF0424_0921 are KEGG genes, often of other species, which seem to stand in for this genome's matching genes.

- Orotidylic acid + PPi + H+ <=> Orotate + PRPP in the cytosol. OPRT (EC 2.4.2.10), encoded by gva:HMPREF0424_0921 or bla:BLA_0674.
- Uracil + PRPP => PPi + H+ + UMP in the cytosol. UMP diphosphorylase (EC 2.4.2.9), encoded by gva:HMPREF0424_0079.
- ATP + H+ + UMP <=> UDP + ADP in the cytosol. Ump Kinase (EC 2.7.4.14, 2.7.4.22, 2.7.4.4), encoded by gva:HMPREF0424_0807 or ske:Sked_19860.
- Uridine + dUTP <=> H+ + UMP + dUDP in the cytosol. dUTP:uridine 5'-phosphotransferase (EC 2.7.1.48), no gene assigned.
- ATP + H+ + dUMP <=> dUDP + ADP in the cytosol. ATP:dUMP phosphotransferase (EC 2.7.4.4, 2.7.4.9), encoded by gva:HMPREF0424_1272.
- UDP + trdrd <=> H2O + dUDP + trdox in the cytosol. 2'-Deoxyuridine 5'-diphosphate:oxidized-thioredoxin (EC 1.17.4.1), encoded by kcr:Kcr_0134 or gva:HMPREF0424_0176 or jpo:G7058_09485 or gva:HMPREF0424_0177.
- trdox + NADPH + H+ <=> trdrd + NADP in the cytosol. Thioredoxin Reductase (Nadph) (EC 1.6.4.5, 1.8.1.9), encoded by ffa:FFWV33_10370 or myv:G155_14230 or gva:HMPREF0424_0054 or sfu:Sfum_3874.
- CDP + trdrd <=> H2O + dCDP + trdox in the cytosol. 2'-Deoxycytidine diphosphate:oxidized-thioredoxin 2'-oxidoreductase (EC 1.17.4.1), encoded by kcr:Kcr_0134 or gva:HMPREF0424_0176 or jpo:G7058_09485 or gva:HMPREF0424_0177.
- dCMP + ATP + H+ <=> dCDP + ADP in the cytosol. Cytidylate Kinase (EC 2.7.4.14, 2.7.4.25), encoded by ske:Sked_19860.
- S-Dihydroorotate + Chinone <=> Quinol + Orotate in the cytosol. (S)-dihydroorotate:quinone oxidoreductase (EC 1.3.5.2), encoded by gva:HMPREF0424_0305.
- NAD + S-Dihydroorotate <=> NADH + H+ + Orotate in the cytosol. (S)-Dihydroorotate:Nad+ Oxidoreductase (EC 1.3.1.14, 1.3.3.2), encoded by gva:HMPREF0424_0923.
- UppppU + H2O => UTP + H+ + UMP in the cytosol. P1,P4-Bis(5'-Uridyl)-Tetraphosphate Uridylohydrolase (EC 3.6.1.17), encoded by pas:Pars_2202.
- H2O + ATP + L-Glutamine + UTP => ADP + Phosphate + L-Glutamate + CTP + 2 H+ in the cytosol. CTP synthase (EC 6.3.4.2), encoded by gva:HMPREF0424_0382.
- H2O + CTP + H+ <=> NH3 + UTP in the cytosol. CTP aminohydrolase (EC 3.5.4.13), encoded by gva:HMPREF0424_1348.
- ATP + NH3 + UTP => ADP + Phosphate + CTP + 2 H+ in the cytosol. Utp:Ammonia Ligase (Adp-Forming) (EC 6.3.4.2), encoded by gva:HMPREF0424_0382.
- H2O + CMP <=> Cytosine + alpha-D-Ribose 5-phosphate in the cytosol. Cytidine-5'-Monophosphate Phosphoribohydrolase (EC 3.2.2.10), encoded by xpo:XPG1_2741.
- H+ + Orotidylic acid => CO2 + UMP in the cytosol. ODCase (EC 4.1.1.23), encoded by gva:HMPREF0424_0916 or gva:HMPREF0424_0925.
- H2O + 2 ATP + L-Glutamine + H2CO3 => 2 ADP + Phosphate + L-Glutamate + 2 H+ + Carbamoylphosphate in the cytosol. CARBPSYN-RXN (EC 6.3.5.5), encoded by gva:HMPREF0424_0918 or haxi:HAALTHF_04080n or gva:HMPREF0424_0917.
- Carbamoylphosphate + L-Aspartate => N-Carbamoyl-L-aspartate + Phosphate + H+ in the cytosol. ASPCARBTRANS-RXN (EC 2.1.3.2), encoded by gva:HMPREF0424_0927.
- H+ + N-Carbamoyl-L-aspartate <=> H2O + S-Dihydroorotate in the cytosol. Dihydroorotase (EC 3.5.2.3), encoded by gva:HMPREF0424_0926.
- Pseudouridine + ATP <=> Pseudouridine 5'-phosphate + ADP + H+ in the cytosol. ATP:pseudouridine 5'-phosphotransferase (EC 2.7.1.83), encoded by gva:HMPREF0424_0317.
- ATP + CMP + H+ <=> CDP + ADP in the cytosol. Cytidylate Kinase (EC 2.7.4.14, 2.7.4.25), encoded by ske:Sked_19860.
- Deoxyuridine + Phosphate <=> deoxyribose-1-phosphate + Uracil in the cytosol. deoxyuridine:orthophosphate 2-deoxy-D-ribosyltransferase (EC 2.4.2.1, 2.4.2.23, 2.4.2.3), encoded by atm:ANT_25940.
- Uridine + Phosphate <=> Uracil + Ribose 1-phosphate in the cytosol. Uridine:Phosphate Alpha-D-Ribosyltransferase (EC 2.4.2.2, 2.4.2.3), encoded by atm:ANT_25940.
- dCTP + H2O + H+ <=> NH3 + dUTP in the cytosol. Dctp Deaminase (EC 3.5.4.13), encoded by gva:HMPREF0424_1348.
- dUTP + H2O => dUMP + PPi + 2 H+ in the cytosol. Dutp Pyrophosphatase (EC 3.6.1.19, 3.6.1.23), encoded by gva:HMPREF0424_0703 or cst:CLOST_0588 or gva:HMPREF0424_0340.
- 5-10-Methylenetetrahydrofolate + dUMP => dTMP + Dihydrofolate in the cytosol. 5,10-Methylenetetrahydrofolate:dUMP C-methyltransferase (EC 2.1.1.45), encoded by gva:HMPREF0424_0404.
- dTMP + ATP + H+ <=> dTDP + ADP in the cytosol. Thymidylate Kinase (EC 2.7.4.12, 2.7.4.13, 2.7.4.9), encoded by gva:HMPREF0424_1272.